Organism: Mus musculus
Category: Metabolite Pathway / Metabolic
Propagated by homology from SMP0041626

## Summary
A triglyceride (TG, triacylglycerol, TAG, or triacylglyceride) is an ester derived from glycerol and three fatty acids. Triglycerides are the main constituents of body fat in humans and other animals, as well as vegetable fat. They are also present in the blood to enable the bidirectional transference of adipose fat and blood glucose from the liver, and are a major component of human skin oils (Wikipedia). De novo biosynthesis of triglycerides is also known as the phosphatidic acid pathway, and it is mainly associated with the liver and adipose tissue. All membrane-localized enzymes are coloured dark green in the image. First, dihydroxyacetone phosphate (or glycerone phosphate) from glycolysis is used by the cytosolic enzyme glycerol-3-phosphate dehydrogenase [NAD(+)] to synthesize sn-glycerol 3-phosphate. Second, the mitochondrial outer membrane enzyme glycerol-3-phosphate acyltransferase esterifies an acyl-group to the sn-1 position of sn-glycerol 3-phosphate to form 1-acyl-sn-glycerol 3-phosphate (lysophosphatidic acid or LPA). The next three steps are localized to the endoplasmic reticulum membrane. The enzyme 1-acyl-sn-glycerol-3-phosphate acyltransferase converts LPA into phosphatidic acid (1,2-diacyl-sn-glycerol 3-phosphate) by esterifying an acyl-group to the sn-2 position of the glycerol backbone. Next, magnesium-dependent phosphatidate phosphatase catalyzes the conversion of phosphatidic acid into diacylglycerol. Last, the enzyme diacylglycerol O-acyltransferase synthesizes triacylglycerol from diacylglycerol and a fatty acyl-CoA.

## Reactions
1. NADH + Dihydroxyacetone phosphate + Hydrogen Ion => NAD + Glycerol 3-phosphate; enzyme: Glycerol-3-phosphate dehydrogenase [NAD(+)], cytoplasmic (Gpd1)
2. Isodocosanoyl-CoA + Glycerol 3-phosphate => Coenzyme A + LPA(i-22:0/0:0); enzyme: Glycerol-3-phosphate acyltransferase 1, mitochondrial (Gpam)
3. Transport: LPA(i-22:0/0:0) [Mitochondrial Outer Membrane] => LPA(i-22:0/0:0) [Endoplasmic Reticulum Membrane]
4. LPA(i-22:0/0:0) + Lauroyl-CoA => Coenzyme A + PA(i-22:0/12:0); enzyme: 1-acyl-sn-glycerol-3-phosphate acyltransferase beta (Agpat2)
5. Water + PA(i-22:0/12:0) => DG(i-22:0/12:0/0:0) + Phosphate; enzyme: Phosphatidate phosphatase LPIN1 (Lpin1)
6. Isododecanoyl-CoA + DG(i-22:0/12:0/0:0) => Coenzyme A + TG(i-22:0/12:0/i-12:0); enzyme: Diacylglycerol O-acyltransferase 1 (Dgat1)

## Linked pathways
Glycolysis via Dihydroxyacetone phosphate

## Proteins
Diacylglycerol O-acyltransferase 1 (Dgat1, Q9Z2A7); Glycerol-3-phosphate acyltransferase 1, mitochondrial (Gpam, Q61586); Phosphatidate phosphatase LPIN1 (Lpin1, Q91ZP3); 1-acyl-sn-glycerol-3-phosphate acyltransferase beta (Agpat2, Q8K3K7); Glycerol-3-phosphate dehydrogenase [NAD(+)], cytoplasmic (Gpd1, P13707)

## Metabolites
Coenzyme A; DG(i-22:0/12:0/0:0); Dihydroxyacetone phosphate; Glycerol 3-phosphate; Hydrogen Ion; Isodocosanoyl-CoA; Isododecanoyl-CoA; LPA(i-22:0/0:0); Lauroyl-CoA; NAD; NADH; PA(i-22:0/12:0); Phosphate; TG(i-22:0/12:0/i-12:0); Water

## References
PMID 8944226, PMID 3027100, PMID 3755721, PMID 3015943, PMID 11792863, PMID 11138012, PMID 16141072

Pathway: De Novo Triacylglycerol Biosynthesis TG(i-22:0/12:0/i-12:0) (SMP0104190, PW105230)